adenosine ribonucleotides de novo biosynthesis in Roseburia intestinalis
Subsystem of Generated by homology with MetaCyc database (JunGeng/Microbiota-D3), a genome-scale metabolic model of Roseburia intestinalis. It holds 3 reactions and 4 genes.

1. adenylosuccinate synthetase;adenylosuccinate synthase (ADENYLOSUCCINATE-SYNTHASE-RXN), EC 6.3.4.4
   GTP + IMP + L-aspartate => adenylo-succinate + GDP + 2 H+ + phosphate  (system)
   Genes: WP_006856151.1 or WP_006859107.1

2. adenylosuccinate lyase (AMPSYN-RXN), EC 4.3.2.2
   adenylo-succinate <=> AMP + fumarate  (system)
   Genes: WP_015561450.1

3. adenylate kinase;AMP kinase (ADENYL-KIN-RXN), EC 2.7.4.3
   AMP + ATP <=> 2 ADP  (system)
   Genes: WP_006857849.1